D-Alanine metabolism in butyrate-producing bacterium SM4/1
Subsystem of Path2Models BMID000000142732, a genome-scale metabolic model of butyrate-producing bacterium SM4/1. It holds 3 reactions and 3 genes.
The model assigns no subsystems; reactions are grouped by the KEGG pathway of their KEGG reaction, so a group may be only a fragment of its pathway. Arrows are two-way because the pipeline did not curate directions.

1. D-alanine:D-alanine ligase (ADP-forming) (MNXR614_i), EC 6.3.2.4
   H(+) + D-alanyl-D-alanine + ADP + phosphate <=> 2 D-alanine zwitterion + ATP  (intracellular)
   Genes: CL3_13140

2. D-Alanine:2-oxoglutarate aminotransferase (MNXR629_i), EC 2.6.1.21
   pyruvate + D-glutamate <=> D-alanine zwitterion + 2-oxoglutarate  (intracellular)
   Genes: CL3_34940

3. alanine racemase (MNXR626_i), EC 5.1.1.1
   D-alanine zwitterion <=> L-alanine zwitterion  (intracellular)
   Genes: CL3_11270

Genes: CL3_13140, CL3_34940, CL3_11270